Cysteine and methionine metabolism in Coxiella burnetii RSA 331
Subsystem of 360115.5 (emmamglass/PATHGENN), a genome-scale metabolic model of Coxiella burnetii RSA 331. It holds 15 reactions and 13 genes.
The model file names no subsystems; reactions are grouped by the subsystem or pathway that their identifiers have in BiGG, VMH, KEGG or MetaCyc, so a group may be only a fragment of its pathway.
Gene identifiers with a prefix, such as frx:F7310_00590, appear to be sequence matches in KEGG and can belong to other species.

reaction | equation | compartment | EC | gene rule | PMID
3-Mercaptopyruvate:cyanide sulfurtransferase | Mercaptopyruvate + Sulfite ⇌ Pyruvate + H2S2O3 | cytosol | 2.8.1.2 | frx:F7310_00590 | -
L-Cystine L-Cysteine-Lyase (Deaminating) | L-Cystine + H2O ⇌ Thiocysteine + NH3 + Pyruvate | cytosol | 4.4.1.1, 4.4.1.8 | cbs:COXBURSA331_A0058 | -
Beta-cystathionase | (2R)-2-azaniumyl-4-{[(2R)-2-azaniumyl-2-carboxylatoethyl]sulfanyl}butanoate + H2O → Homocysteine + NH3 + Pyruvate | cytosol | 4.4.1.8 | cbs:COXBURSA331_A0058 | -
5-Methyltetrahydropteroyltriglutamate---Homocysteine S-Methyltransferase | 5-Methyltetrahydropteroyltri-L-glutamate + Homocysteine → Tetrahydropteroyltri-L-glutamate + L-Methionine | cytosol | 2.1.1.14 | cbs:COXBURSA331_A0035 | -
Methionine Adenosyltransferase | L-Methionine + H2O + ATP → Phosphate + PPi + S-Adenosyl-L-methionine + H+ | cytosol | 2.5.1.6 | cbs:COXBURSA331_A0053 | -
DNA (cytosine-5-)-methyltransferase | DNA cytosine + S-Adenosyl-L-methionine ⇌ DNA 5-methylcytosine + S-Adenosyl-homocysteine + H+ | cytosol | 2.1.1.37 | ank:AnaeK_3948 or dsw:QR90_05065 | -
ADENOSYLHOMOCYSTEINASE-RXN | H2O + S-Adenosyl-homocysteine ⇌ Homocysteine + Adenosine | cytosol | 3.3.1.1 | cbu:CBU_2031 | -
(R)-2-hydroxyacid:NAD+ oxidoreductase | (2R)-3-Sulfolactate + NAD ⇌ 3-Sulfopyruvate + NADH + H+ | cytosol | 1.1.1.272, 1.1.1.337 | cbs:COXBURSA331_A1384 | -
L-Cysteate:2-oxoglutarate aminotransferase | L-Cysteate + 2-Oxoglutarate ⇌ L-Glutamate + 3-Sulfopyruvate | cytosol | 2.6.1.1 | cbs:COXBURSA331_A0630 | -
3-Sulfino-L-Alanine:2-Oxoglutarate Aminotransferase | 3-Sulfinoalanine + 2-Oxoglutarate ⇌ 3-Sulfinopyruvate + L-Glutamate | cytosol | 2.6.1.1 | cbs:COXBURSA331_A0630 | -
CGT | L-Glutamate + Mercaptopyruvate ⇌ 2-Oxoglutarate + L-Cysteine | cytosol | 2.6.1.1, 2.6.1.3 | cbs:COXBURSA331_A0630 | -
L-Cysteine Hydrogen-Sulfide-Lyase (Deaminating; Pyruvate-Forming) | L-Cysteine + H2O → H2S + NH3 + Pyruvate + H+ | cytosol | 4.1.99.1, 4.4.1.1, 4.4.1.28 | cbs:COXBURSA331_A0058 | -
Cysteine Synthase | H2S + O-Acetyl-L-serine → Acetate + L-Cysteine | cytosol | 2.5.1.47, 2.5.1.65 | cbs:COXBURSA331_A0059 or salo:EF888_15515 | -
Serine Acetyltransferase | Acetyl-CoA + L-Serine ⇌ O-Acetyl-L-serine + CoA | cytosol | 2.3.1.30 | psyn:E9099_01255 | -
L-Serine hydro-lyase (deaminating) | L-Serine ⇌ Dehydroalanine + H2O | cytosol | 4.3.1.17 | cbu:CBU_0194 | -

Genes: frx:F7310_00590, cbs:COXBURSA331_A0058, cbs:COXBURSA331_A0053, cbs:COXBURSA331_A1384, psyn:E9099_01255, cbu:CBU_0194, cbs:COXBURSA331_A0035, ank:AnaeK_3948, dsw:QR90_05065, cbs:COXBURSA331_A0059, salo:EF888_15515, cbs:COXBURSA331_A0630, cbu:CBU_2031